A KEGG organism pathway
Organism: Rhodococcus sp. ZPP (Prokaryotes > Bacteria > Actinomycetota > Rhodococcus)
Genes are placed on KEGG's reference pathway by orthology. The organism may not use every step.
Only part of this genome's gene assignments is listed here.

## Reactions
- 3-Hydroxy-9,10-secoandrosta-1,3,5(10)-triene-9,17-dione => 3,4-Dihydroxy-9,10-secoandrosta-1,3,5(10)-triene-9,17-dione. 3-Hydroxy-9,10-secoandrosta-1,3,5(10)-triene-9,17-dione + Reduced FMN + Oxygen <=> 3,4-Dihydroxy-9,10-secoandrosta-1,3,5(10)-triene-9,17-dione + FMN + H2O (R09819, EC 1.14.14.12). Catalysed by 3-hydroxy-9,10-secoandrosta-1,3,5(10)-triene-9,17-dione monooxygenase reductase component: HYG77_15230.
- 3-[(3aS,4S,7aS)-7a-Methyl-1,5-dioxo-octahydro-1H-inden-4-yl]propanoyl-CoA <=> 3-[(3aS,4S,5R,7aS)-5-Hydroxy-7a-methyl-1-oxooctahydro-1H-inden-4-yl]propanoyl-CoA (R13475, EC 1.1.-.-). Catalysed by hydroxylacyl dehydrogenase: HYG77_11630.
- 3-[(3aS,4S,5R,7aS)-5-Hydroxy-7a-methyl-1-oxooctahydro-1H-inden-4-yl]propanoyl-CoA => (2E)-3-[(3aS,4S,5R,7aS)-5-Hydroxy-7a-methyl-1-oxooctahydro-1H-inden-4-yl]prop-2-enoyl-CoA. 3-[(3aS,4S,5R,7aS)-5-Hydroxy-7a-methyl-1-oxooctahydro-1H-inden-4-yl]propanoyl-CoA + Acceptor <=> (2E)-3-[(3aS,4S,5R,7aS)-5-Hydroxy-7a-methyl-1-oxooctahydro-1H-inden-4-yl]prop-2-enoyl-CoA + Reduced acceptor (R13476, EC 1.3.99.-). Catalysed by 5OH-HIP-CoA dehydrogenase: HYG77_11660.
- (2E)-3-[(3aS,4S,5R,7aS)-5-Hydroxy-7a-methyl-1-oxooctahydro-1H-inden-4-yl]prop-2-enoyl-CoA => 3-[(3aS,4S,5R,7aS)-5-Hydroxy-7a-methyl-1-oxooctahydro-1H-inden-4-yl]-3-hydroxypropanoyl-CoA. (2E)-3-[(3aS,4S,5R,7aS)-5-Hydroxy-7a-methyl-1-oxooctahydro-1H-inden-4-yl]prop-2-enoyl-CoA + H2O <=> 3-[(3aS,4S,5R,7aS)-5-Hydroxy-7a-methyl-1-oxooctahydro-1H-inden-4-yl]-3-hydroxypropanoyl-CoA (R13477, EC 4.2.1.-). Catalysed by enoyl-CoA hydratase: HYG77_24085.
- 3-[(3aS,4S,5R,7aS)-5-Hydroxy-7a-methyl-1-oxooctahydro-1H-inden-4-yl]-3-oxopropanoyl-CoA => Acetyl-CoA + (3aS,4S,5R,7aS)-5-Hydroxy-7a-methyl-1-oxooctahydro-1H-indene-4-carboxyl-CoA. 3-[(3aS,4S,5R,7aS)-5-Hydroxy-7a-methyl-1-oxooctahydro-1H-inden-4-yl]-3-oxopropanoyl-CoA + CoA <=> (3aS,4S,5R,7aS)-5-Hydroxy-7a-methyl-1-oxooctahydro-1H-indene-4-carboxyl-CoA + Acetyl-CoA (R13479, EC 2.3.1.16). Catalysed by acetyl-CoA acyltransferase: HYG77_11620, HYG77_16495, HYG77_19665, HYG77_23020, HYG77_32400.
- (3aS,4S,5R,7aS)-5-Hydroxy-7a-methyl-1-oxooctahydro-1H-indene-4-carboxyl-CoA <=> (7aS)-7a-Methyl-1,5-dioxo-2,3,5,6,7,7a-hexahydro-1H-indene-4-carboxyl-CoA (R13480). Catalysed by hydroxylacyl dehydrogenase: HYG77_11630; acyl-CoA dehydrogenase: HYG77_11130.
- (3R)-2-(2-carboxyethyl)-3-methyl-6-oxocyclohex-1-ene-1-carboxyl-CoA => 9-Carboxy-6-methyl-3,7-dioxononanoyl-CoA. (3R)-2-(2-carboxyethyl)-3-methyl-6-oxocyclohex-1-ene-1-carboxyl-CoA + H2O <=> 9-Carboxy-6-methyl-3,7-dioxononanoyl-CoA (R13482, EC 4.1.-.-). Catalysed by COCHEA-CoA hydrolase beta subunit: HYG77_11125.
- 9-Carboxy-6-methyl-3,7-dioxononanoyl-CoA => Acetyl-CoA + 7-Carboxy-4-methyl-5-oxoheptanoyl-CoA. 9-Carboxy-6-methyl-3,7-dioxononanoyl-CoA + CoA <=> 7-Carboxy-4-methyl-5-oxoheptanoyl-CoA + Acetyl-CoA (R13483, EC 2.3.1.16). Catalysed by acetyl-CoA acyltransferase: HYG77_11620, HYG77_16495, HYG77_19665, HYG77_23020, HYG77_32400.
- Delta4-Dafachronic acid => (25S)-3-Oxocholest-4-en-26-oyl-CoA. ATP + Delta4-Dafachronic acid + CoA <=> AMP + Diphosphate + (25S)-3-Oxocholest-4-en-26-oyl-CoA (R10770, EC 6.2.1.42). Catalysed by 3-oxocholest-4-en-26-oate---CoA ligase: HYG77_10930.
- (25R)-3-Oxocholest-4-en-26-oate => (25R)-3-Oxocholest-4-en-26-oyl-CoA. (25R)-3-Oxocholest-4-en-26-oate + ATP + CoA <=> (25R)-3-Oxocholest-4-en-26-oyl-CoA + AMP + Diphosphate (R13461, EC 6.2.1.42). Catalysed by 3-oxocholest-4-en-26-oate---CoA ligase: HYG77_10930.
- (25R)-3-Oxocholest-4-en-26-oyl-CoA <=> (25S)-3-Oxocholest-4-en-26-oyl-CoA (R13462, EC 5.1.99.4). Catalysed by alpha-methylacyl-CoA racemase: HYG77_25645.
- 3,24-Dioxocholest-4-en-26-oyl-CoA => Propanoyl-CoA + 3-Oxochol-4-en-24-oyl-CoA. 3,24-Dioxocholest-4-en-26-oyl-CoA + CoA <=> 3-Oxochol-4-en-24-oyl-CoA + Propanoyl-CoA (R13467, EC 2.3.1.16). Catalysed by acetyl-CoA acyltransferase: HYG77_11620, HYG77_16495, HYG77_19665, HYG77_23020, HYG77_32400.
- 3,22-Dioxochol-4-en-24-oyl-CoA => Acetyl-CoA + 3-Oxopregnene-20-carboxyl-CoA. 3,22-Dioxochol-4-en-24-oyl-CoA + CoA <=> 3-Oxopregnene-20-carboxyl-CoA + Acetyl-CoA (R13471, EC 2.3.1.16). Catalysed by acetyl-CoA acyltransferase: HYG77_11620, HYG77_16495, HYG77_19665, HYG77_23020, HYG77_32400.

Name of this pathway: Steroid degradation - Rhodococcus sp. ZPP
KEGG pathway rhzp00984
Class: Metabolism > Xenobiotics biodegradation and metabolism
